Transport [c, v] in Saccharomyces cerevisiae S288C
Subsystem of Model Exported from COBRA Toolbox (hongzhonglu/yeast_GEM_multi_omics_analysis), a genome-scale metabolic model of Saccharomyces cerevisiae S288C. It holds 38 reactions and 9 genes.

- glycogen (s_0773) → glycogen (s_0774) in the cytoplasm. glycogen vacuolar 'transport' via autophagy, no gene assigned.
- H+ (s_0802) + L-arginine (s_0965) → H+ (s_0794) + L-arginine (s_0968) in the cytoplasm. L-arganine transport, encoded by YPQ1 [YOL092W] or VBA2 [YBR293W].
- H+ (s_0802) + L-histidine (s_1006) → H+ (s_0794) + L-histidine (s_1009) in the cytoplasm. L-histidine transport, vacuolar, encoded by YPQ1 [YOL092W] or VBA2 [YBR293W] or VBA3 [YCL069W] or VBA1 [YMR088C].
- H+ (s_0802) + L-lysine (s_1025) → H+ (s_0794) + L-lysine (s_1028) in the cytoplasm. L-lysine transport, encoded by YPQ1 [YOL092W] or VBA2 [YBR293W] or VBA3 [YCL069W] or VBA1 [YMR088C].
- H+ (s_0794) ⇌ H+ (s_0802) in the cytoplasm. H+ diffusion, no gene assigned.
- phosphate (s_1322) ⇌ phosphate (s_1329) in the cytoplasm. phosphate transport, encoded by PHO91 [YNR013C].
- trehalose (s_1520) ⇌ trehalose (s_1522) in the cytoplasm. trehalose vacuolar transport, no gene assigned.
- H2O (s_0803) ⇌ H2O (s_0810) in the cytoplasm. water diffusion, no gene assigned.
- H2O + Ca(2+) + ATP → H+ + phosphate + Ca(2+) + ADP in the cytoplasm. Calcium-transporting ATPase 2 (EC 3.6.3.8) (Vacuolar Ca(2+)-ATPase), encoded by PMC1 [YGL006W]. added after new annotation (PR #142)
- H+ (s_0794) + Ala-Glu (s_4038) ⇌ H+ (s_0802) + Ala-Glu (s_4039) in the cytoplasm. L-alanyl-L-glutamate transport in via proton symport, no gene assigned.
- H+ (s_0794) + Ala-Thr (s_4041) ⇌ H+ (s_0802) + Ala-Thr (s_4042) in the cytoplasm. Ala-Thr transport via proton symport, no gene assigned. added after the Biolog update (PR #149); Ala-Thr_N Source
- H+ (s_0794) + Gly-Met (s_4086) ⇌ H+ (s_0802) + Gly-Met (s_4087) in the cytoplasm. Gly-Met transport via proton symport, no gene assigned.
- H+ (s_0794) + Gly-Gln (s_4057) ⇌ H+ (s_0802) + Gly-Gln (s_4058) in the cytoplasm. Gly-Gln transport via proton symport, no gene assigned.
- H+ (s_0794) + Ala-Gln (s_4035) ⇌ H+ (s_0802) + Ala-Gln (s_4036) in the cytoplasm. Ala-Gln transport via proton symport, no gene assigned.
- H+ (s_0794) + Ala-His (s_4051) ⇌ H+ (s_0802) + Ala-His (s_4052) in the cytoplasm. Ala-His transport via proton symport, no gene assigned.
- H+ (s_0794) + Ala-Asp (s_4120) ⇌ H+ (s_0802) + Ala-Asp (s_4121) in the cytoplasm. ala-L-asp-L transport via proton symport, no gene assigned.
- H+ (s_0794) + Gly-Glu (s_4060) ⇌ H+ (s_0802) + Gly-Glu (s_4061) in the cytoplasm. Gly-Glu transport via proton symport (cytosol to vacuole), no gene assigned. added after the Biolog update (PR #149); Gly-Glu_N Source
- L-methionine (s_1029) ⇌ L-methionine (s_3758) in the cytoplasm. L-methionine transport, vacuoluar, no gene assigned. added after the Biolog update (PR #149); L-methionine_N Source
- L-threonine (s_1045) ⇌ L-threonine (s_4043) in the cytoplasm. L-threonine transport, vacuoluar, no gene assigned. added after the Biolog update (PR #149); L-threonine_N Source
- H+ (s_0794) + Met-Ala (s_4144) ⇌ H+ (s_0802) + Met-Ala (s_3757) in the cytoplasm. Met-Ala transport via proton symport (cytosol to vacuole), no gene assigned. added after the Biolog update (PR #149); Met-Ala_N Source
- H+ (s_0794) + Ala-Leu (s_4169) ⇌ H+ (s_0802) + Ala-Leu (s_3840) in the cytoplasm. Ala-Leu transport via proton symport (cytosol to vacuole), no gene assigned. added after the Biolog update (PR #149); Ala-Leu_N Source
- H+ (s_0794) + Ala-Gly (s_4171) ⇌ H+ (s_0802) + Ala-Gly (s_3838) in the cytoplasm. L-alanylglycine transport via proton antiport, no gene assigned.
- H+ (s_0794) + Gly-Asn (s_4054) ⇌ H+ (s_0802) + Gly-Asn (s_4055) in the cytoplasm. Gly-Asn transport via proton symport, no gene assigned. added after the Biolog update (PR #149); Gly-Asn_N Source
- H+ (s_0794) + L-alanine (s_0955) ⇌ H+ (s_0802) + L-alanine (s_3759) in the cytoplasm. L-alanine transport in via proton symport, no gene assigned.
- H+ (s_0794) + L-glycine (s_1003) ⇌ H+ (s_0802) + L-glycine (s_3839) in the cytoplasm. Glycine transport (vacuole), no gene assigned.
- ATP (s_0434) + ADP (s_3883) ⇌ ADP (s_0394) + ATP (s_3881) in the cytoplasm. ATP transport, no gene assigned.
- D-mannose 6-phosphate (s_0574) ⇌ D-mannose 6-phosphate (s_3898) in the cytoplasm. D-mannose 6-phosphate transport, no gene assigned.
- H+ (s_0802) + polyphosphate (s_4290) ⇌ H+ (s_0794) + polyphosphate (s_4018) in the cytoplasm. polyphosphate transport, v-c, no gene assigned. Volatile esters and polyphosphate curation (PR #337)
- H+ (s_0802) + L-asparagine (s_0969) → H+ (s_0794) + L-asparagine (s_0972) in the cytoplasm. L-asparagine transport, encoded by AVT1 [YJR001W].
- H+ (s_0802) + L-asparagine (s_0972) → H+ (s_0794) + L-asparagine (s_0969) in the cytoplasm. L-aspartate transport, encoded by AVT3 [YKL146W] or AVT4 [YNL101W].
- H+ (s_0802) + L-glutamine (s_0999) → H+ (s_0794) + L-glutamine (s_1002) in the cytoplasm. L-glutamine transport, encoded by AVT1 [YJR001W].
- H+ (s_0802) + L-glutamine (s_1002) → H+ (s_0794) + L-glutamine (s_0999) in the cytoplasm. L-glutamine transport, encoded by AVT3 [YKL146W] or AVT4 [YNL101W].
- H+ (s_0802) + L-isoleucine (s_1016) → H+ (s_0794) + L-isoleucine (s_1019) in the cytoplasm. L-isoleucine transport, encoded by AVT1 [YJR001W].
- H+ (s_0802) + L-isoleucine (s_1019) → H+ (s_0794) + L-isoleucine (s_1016) in the cytoplasm. L-isoleucine transport, encoded by AVT3 [YKL146W] or AVT4 [YNL101W].
- H+ (s_0802) + L-leucine (s_1021) → H+ (s_0794) + L-leucine (s_1024) in the cytoplasm. L-leucine transport, vacuoluar, encoded by AVT1 [YJR001W].
- H+ (s_0802) + L-leucine (s_1024) → H+ (s_0794) + L-leucine (s_1021) in the cytoplasm. L-leucine transport, vacuoluar, encoded by AVT3 [YKL146W] or AVT4 [YNL101W].
- H+ (s_0802) + L-tyrosine (s_1051) → H+ (s_0794) + L-tyrosine (s_1055) in the cytoplasm. L-tyrosine transport, encoded by VBA2 [YBR293W] or AVT1 [YJR001W].
- H+ (s_0802) + L-tyrosine (s_1055) → H+ (s_0794) + L-tyrosine (s_1051) in the cytoplasm. L-tyrosine transport, encoded by AVT3 [YKL146W] or AVT4 [YNL101W].